output_orthofinder_from_ec042 (PaulineGHG/aucomana): aerobic respiration III (alternative oxidase pathway)
Organism: an organism or community that the file does not name
3 reactions and 20 genes.

- 5 H+ [cytosol] + a ubiquinone [cytosol] + NADH [cytosol] <=> 4 H+ [extracellular] + NAD+ [cytosol] + an ubiquinol [cytosol]. NADH dehydrogenase, encoded by (UTI89_C2568) or (UTI89_C2564) or (UTI89_C2565) or (UTI89_C1237) or (UTI89_C2558) or (UTI89_C2567) or (UTI89_C2561) or (UTI89_C2560) or (UTI89_C2566) or (UTI89_C2562) or (UTI89_C2557) or (UTI89_C2563) or (UTI89_C2556) or (UTI89_C2559).
- 2 an ubiquinol + dioxygen => 2 a ubiquinone + 2 H2O in the cytosol. cytochrome d ubiquinol oxidase subunit 2, encoded by UTI89_C0729.
- a ubiquinone + succinate => an ubiquinol + fumarate in the cytosol. fumarate reductase, encoded by (UTI89_C0719) or (UTI89_C0717) or (UTI89_C4754) or (UTI89_C4753) or (UTI89_C0720).

Genes: UTI89_C2568, UTI89_C2564, UTI89_C2565, UTI89_C1237, UTI89_C2558, UTI89_C2567, UTI89_C2561, UTI89_C2560, UTI89_C2566, UTI89_C2562, UTI89_C2557, UTI89_C2563, UTI89_C2556, UTI89_C2559, UTI89_C0729, UTI89_C0719, UTI89_C0717, UTI89_C4754, UTI89_C4753, UTI89_C0720